One subsystem of 1896969.0 (lanl/friendlyNets), a genome-scale metabolic model of Alistipes sp. 56_sp_Nov_56_25: 12 reactions and 10 genes.
The model file names no subsystems; reactions are grouped by the subsystem or pathway that their identifiers have in BiGG, VMH, KEGG or MetaCyc, so a group may be only a fragment of its pathway.

reaction | equation | compartment | EC | gene rule | PMID
UDP-glucose:NAD+ 6-oxidoreductase | UDP-glucose + H2O + 2 NAD <=> UDPglucuronate + 2 NADH + 3 H+ | cytosol | 1.1.1.22 | OKY83052.1 or OKY88043.1 | -
ATP:D-ribulose 5-phosphotransferase | D-Ribulose + ATP => ADP + H+ + D-Ribulose5-phosphate | cytosol | 2.7.1.16, 2.7.1.47 | OKY86391.1 | -
5-Dehydro-4-deoxy-D-glucuronate ketol-isomerase | 5-Dehydro-4-deoxy-D-glucuronate <=> 2,5-Diketo-3-deoxy-D-gluconate | cytosol | 5.3.1.17 | OKY86290.1 | -
2-Dehydro-3-deoxy-D-gluconate:NAD+ 5-oxidoreductase | 2-keto-3-deoxygluconate + NAD <=> NADH + H+ + 2,5-Diketo-3-deoxy-D-gluconate | cytosol | 1.1.1.125, 1.1.1.127 | OKY86291.1 | -
D-Galacturonate aldose-ketose-isomerase | D-Galacturonate <=> D-Tagaturonate | cytosol | 5.3.1.12 | OKY83363.1 | -
D-Altronate:NAD+ 3-oxidoreductase | D-Altronate + NAD <=> NADH + H+ + D-Tagaturonate | cytosol | 1.1.1.58 | OKY83366.1 | -
D-Galacturonate aldose-ketose-isomerase | galacturonate <=> D-Tagaturonate | cytosol | 5.3.1.12 | OKY83363.1 | -
ATP:L-ribulose 5-phosphotransferase | L-Ribulose + ATP => L-ribulose-5-phosphate + ADP + H+ | cytosol | 2.7.1.16 | OKY86391.1 | -
D-altronate hydro-lyase (2-dehydro-3-deoxy-D-gluconate-forming) | D-Altronate => H2O + 2-keto-3-deoxygluconate | cytosol | 4.2.1.7 | OKY83367.1 | -
D-Mannonate:NAD+ 5-oxidoreductase | D-Mannonate + NAD <=> D-Fructuronate + NADH + H+ | cytosol | 1.1.1.57 | OKY87737.1 | -
D-glucuronate aldose-ketose-isomerase | Glucuronate <=> D-Fructuronate | cytosol | 5.3.1.12 | OKY83363.1 | -
D-mannonate hydro-lyase | D-Mannonate => H2O + 2-keto-3-deoxygluconate | cytosol | 4.2.1.8 | OKY87738.1 | -

Subsystem: Pentose and glucuronate interconversions